A KEGG organism pathway
Organism: Streptomyces sp. CCM_MD2014 (Prokaryotes > Bacteria > Actinomycetota > Streptomyces)
The steps and any description are KEGG's general ones. This genome's genes are matched to them by orthology.

Reactions:
* 1D-myo-Inositol 3-phosphate => myo-Inositol. 1D-myo-Inositol 3-phosphate + H2O <=> myo-Inositol + Orthophosphate (R01187, EC 3.1.3.25). Catalysed by myo-inositol-1(or 4)-monophosphatase: NI25_09925, NI25_01035.
* 1-Phosphatidyl-D-myo-inositol => Inositol 1-phosphate. 1-Phosphatidyl-D-myo-inositol + H2O <=> Inositol 1-phosphate + 1,2-Diacyl-sn-glycerol (R03332, EC 3.1.4.3). Catalysed by phospholipase C: NI25_04950.
* Inositol 1-phosphate => myo-Inositol. Inositol 1-phosphate + H2O <=> myo-Inositol + Orthophosphate (R01185, EC 3.1.3.25). Catalysed by myo-inositol-1(or 4)-monophosphatase: NI25_09925, NI25_01035.
* myo-Inositol <=> 2,4,6/3,5-Pentahydroxycyclohexanone. myo-Inositol + NAD+ <=> 2,4,6/3,5-Pentahydroxycyclohexanone + NADH + H+ (R01183, EC 1.1.1.18). Catalysed by myo-inositol 2-dehydrogenase / D-chiro-inositol 1-dehydrogenase: NI25_04260, NI25_08015, NI25_34615.
* 2,4,6/3,5-Pentahydroxycyclohexanone <=> 3D-3,5/4-Trihydroxycyclohexane-1,2-dione. 2,4,6/3,5-Pentahydroxycyclohexanone <=> 3D-3,5/4-Trihydroxycyclohexane-1,2-dione + H2O (R02782, EC 4.2.1.44). Catalysed by inosose dehydratase: NI25_04270.
* 3D-3,5/4-Trihydroxycyclohexane-1,2-dione => 5-Deoxy-D-glucuronate. 3D-3,5/4-Trihydroxycyclohexane-1,2-dione + H2O <=> 5-Deoxy-D-glucuronate (R08603, EC 3.7.1.22). Catalysed by 3D-(3,5/4)-trihydroxycyclohexane-1,2-dione acylhydrolase (decyclizing): NI25_04305.
* 5-Deoxy-D-glucuronate <=> 2-Deoxy-5-keto-D-gluconic acid (R08503, EC 5.3.1.30). Catalysed by 5-deoxy-glucuronate isomerase: NI25_04300.
* 2-Deoxy-5-keto-D-gluconic acid => 2-Deoxy-5-keto-D-gluconic acid 6-phosphate. 2-Deoxy-5-keto-D-gluconic acid + ATP <=> 2-Deoxy-5-keto-D-gluconic acid 6-phosphate + ADP (R05661, EC 2.7.1.92). Catalysed by 5-dehydro-2-deoxygluconokinase: NI25_04290.
* 3-Oxopropanoate => Acetyl-CoA. 3-Oxopropanoate + CoA + NAD+ <=> Acetyl-CoA + CO2 + NADH + H+ (R00705, EC 1.2.1.18, 1.2.1.27). Catalysed by malonate-semialdehyde dehydrogenase (acetylating) / methylmalonate-semialdehyde dehydrogenase: NI25_25295.
* 3-Oxopropanoate => Acetyl-CoA. 3-Oxopropanoate + CoA + NADP+ <=> Acetyl-CoA + CO2 + NADPH + H+ (R00706, EC 1.2.1.18). Catalysed by malonate-semialdehyde dehydrogenase (acetylating) / methylmalonate-semialdehyde dehydrogenase: NI25_25295.
* Glycerone phosphate => D-Glyceraldehyde 3-phosphate. D-Glyceraldehyde 3-phosphate <=> Glycerone phosphate (R01015, EC 5.3.1.1). Catalysed by triosephosphate isomerase (TIM): NI25_01445, NI25_29440.
* 1D-myo-Inositol 3-phosphate => 1-Phosphatidyl-1D-myo-inositol 3-phosphate. 1D-myo-Inositol 3-phosphate + CDP-diacylglycerol <=> 1-Phosphatidyl-1D-myo-inositol 3-phosphate + CMP (R13328, EC 2.7.8.-). Catalysed by phosphatidylinositol phosphate synthase: NI25_31580.
* myo-Inositol 4-phosphate => myo-Inositol. myo-Inositol 4-phosphate + H2O <=> myo-Inositol + Orthophosphate (R01186, EC 3.1.3.25). Catalysed by myo-inositol-1(or 4)-monophosphatase: NI25_09925, NI25_01035.
* Phytic acid => D-myo-Inositol 1,2,4,5,6-pentakisphosphate. Phytic acid + H2O <=> D-myo-Inositol 1,2,4,5,6-pentakisphosphate + Orthophosphate (R03371, EC 3.1.3.8). Catalysed by 3-phytase: NI25_00345.
* D-Glucose 6-phosphate <=> 1D-myo-Inositol 3-phosphate (R07324, EC 5.5.1.4). Catalysed by myo-inositol-1-phosphate synthase: NI25_05535, NI25_19305.
* 1D-chiro-Inositol <=> 1-Keto-D-chiro-inositol. 1D-chiro-Inositol + NAD+ <=> 1-Keto-D-chiro-inositol + NADH + H+ (R09951, EC 1.1.1.369). Catalysed by myo-inositol 2-dehydrogenase / D-chiro-inositol 1-dehydrogenase: NI25_04260, NI25_08015, NI25_34615.

Name of this pathway: Inositol phosphate metabolism - Streptomyces sp. CCM_MD2014
KEGG pathway strd00562
Class: Metabolism > Carbohydrate metabolism
